Valine, leucine and isoleucine biosynthesis in Clostridiales bacterium UBA738
Subsystem of 1950931.0 (lanl/friendlyNets), a genome-scale metabolic model of Clostridiales bacterium UBA738. It holds 5 reactions and 3 genes.
The model file names no subsystems; reactions are grouped by the subsystem or pathway that their identifiers have in BiGG, VMH, KEGG or MetaCyc, so a group may be only a fragment of its pathway.

1. (R)-2,3-Dihydroxy-3-methylpentanoate:NADP+ oxidoreductase (isomerizing), EC 1.1.1.86
   2,3-Dihydroxy-3-methylvalerate + NADP <=> (R)-3-Hydroxy-3-methyl-2-oxopentanoate + NADPH + H+  (cytosol)
   Genes: MCX7951676.1

2. (R)-2,3-Dihydroxy-3-methylpentanoate hydro-lyase, EC 4.2.1.9
   2,3-Dihydroxy-3-methylvalerate => H2O + 3MOP  (cytosol)
   Genes: MCX7951675.1

3. (R)-2,3-Dihydroxy-3-methylbutanoate:NADP+ oxidoreductase (isomerizing), EC 1.1.1.86
   NADP + 2,3-Dihydroxy-isovalerate <=> 2-Oxo-3-hydroxyisovalerate + NADPH + H+  (cytosol)
   Genes: MCX7951676.1

4. pyruvate:2-oxobutanoate acetaldehydetransferase (decarboxylating), EC 2.2.1.6
   Pyruvate + H+ + 2-Oxobutyrate => 2-Aceto-2-hydroxybutanoate + CO2  (cytosol)
   Genes: MCX7951674.1

5. 2-Oxo-4-methyl-3-carboxypentanoate decarboxylation
   2-isopropyl-3-oxosuccinate + H+ => CO2 + 4MOP  (cytosol)

Genes: MCX7951676.1, MCX7951675.1, MCX7951674.1